A KEGG organism pathway
Organism: Arthrobacter sp. PAMC 25486 (Prokaryotes > Bacteria > Actinomycetota > Arthrobacter)
Projected from a reference pathway through KEGG orthologs, so not all of it need apply to this organism.

[Reaction sequence 1]
(1) L-Serine => O-Acetyl-L-serine. L-Serine + Acetyl-CoA <=> O-Acetyl-L-serine + CoA (R00586, EC 2.3.1.30). Catalysed by serine O-acetyltransferase: ART_1133.
(2) O-Acetyl-L-serine + Hydrogen sulfide => L-Cysteine. O-Acetyl-L-serine + Hydrogen sulfide <=> L-Cysteine + Acetate (R00897, EC 2.5.1.47). Catalysed by cysteine synthase: ART_1506, ART_1132.

[Reaction sequence 2 (genes listed for only part of it)]
(1) Sulfate <=> Adenylyl sulfate. ATP + Sulfate <=> Diphosphate + Adenylyl sulfate (R00529, EC 2.7.7.4). Catalysed by sulfate adenylyltransferase subunit 1: ART_2278; sulfate adenylyltransferase subunit 2: ART_2279.
(2) Adenylyl sulfate => 3'-Phosphoadenylyl sulfate. Reaction R00509. No gene is listed for this step.
(3) 3'-Phosphoadenylyl sulfate => Sulfite. Thioredoxin + 3'-Phosphoadenylyl sulfate <=> Thioredoxin disulfide + Sulfite + Adenosine 3',5'-bisphosphate (R02021, EC 1.8.4.8). Catalysed by phosphoadenosine phosphosulfate reductase: ART_2280.
(4) Sulfite <=> Hydrogen sulfide. Hydrogen sulfide + 6 Oxidized ferredoxin + 3 H2O <=> Sulfite + 6 Reduced ferredoxin + 6 H+ (R00859, EC 1.8.7.1). Catalysed by sulfite reductase (ferredoxin): ART_2281.

[Further reactions]
* 3-(Methylthio)propanoyl-CoA => 3-(Methylthio)acryloyl-CoA. 3-(Methylthio)propanoyl-CoA + Acceptor <=> 3-(Methylthio)acryloyl-CoA + Reduced acceptor (R11130, EC 1.3.99.41). Catalysed by 3-(methylsulfanyl)propanoyl-CoA dehydrogenase: ART_0077.
* O-Succinyl-L-homoserine + Hydrogen sulfide => Succinate + L-Homocysteine. O-Succinyl-L-homoserine + Hydrogen sulfide <=> L-Homocysteine + Succinate (R01288, EC 2.5.1.48, 2.5.1.-). Catalysed by cystathionine gamma-synthase: ART_2206, ART_3311; O-succinylhomoserine sulfhydrylase: ART_2966.
* Thiosulfate => Sulfite. Thiosulfate + Cyanide ion <=> Sulfite + Thiocyanate (R01931, EC 2.8.1.1). Catalysed by thiosulfate/3-mercaptopyruvate sulfurtransferase: ART_1505, ART_0274.
* L-Homoserine => O-Succinyl-L-homoserine. Succinyl-CoA + L-Homoserine <=> CoA + O-Succinyl-L-homoserine (R01777, EC 2.3.1.46). Catalysed by homoserine O-acetyltransferase/O-succinyltransferase: ART_4173.
* Alkanesulfonate => Sulfite. Alkanesulfonate + Reduced FMN + Oxygen <=> Aldehyde + FMN + Sulfite + H2O (R07210, EC 1.14.14.5). Catalysed by FMN reductase: ART_3790.
* Methanesulfonic acid => Sulfite. Methanesulfonic acid + Reduced FMN + Oxygen <=> FMN + Sulfite + H2O + Formaldehyde (R10206, EC 1.14.14.34, 1.14.14.5). Catalysed by FMN reductase: ART_3790.

[Other genes on the map]
* ART_0847: hypothetical protein [K15553]
* ART_2268: putative aliphatic sulfonate ABC transporter substrate-binding protein [K15553]
* ART_2269: aliphatic sulfonate ABC transporter periplasmic substrate-binding protein [K15553]
* ART_0845: ABC-type nitrate/sulfonate/bicarbonate transport system, permease component [K15554]
* ART_2266: ABC transporter, permease protein [K15554]
* ART_0846: ATP-binding protein [K15555; EC 7.6.2.14]
* ART_2267: ABC transporter-like protein [K15555; EC 7.6.2.14]

Name of this pathway: Sulfur metabolism - Arthrobacter sp. PAMC 25486
KEGG pathway arm00920
Class: Metabolism > Energy metabolism

[Modules complete in this genome]
* Cysteine biosynthesis, serine => cysteine (M00021)
